One subsystem of Path2Models BMID000000142438, a genome-scale metabolic model of Streptococcus intermedius (strain JTH08): 13 reactions and 18 genes.
The model assigns no subsystems; reactions are grouped by the KEGG pathway of their KEGG reaction, so a group may be only a fragment of its pathway. Arrows are two-way because the pipeline did not curate directions.

1. D-fructose-1,6-bisphosphate D-glyceraldehyde-3-phosphate-lyase (glycerone-phosphate-forming), EC 4.1.2.13
   D-fructofuranose 1,6-bisphosphate(4-) <-> D-glyceraldehyde 3-phosphate + glycerone phosphate  (intracellular)
   Genes: SCIM_0325

2. D-glyceraldehyde-3-phosphate aldose-ketose-isomerase, EC 5.3.1.1
   glycerone phosphate <-> D-glyceraldehyde 3-phosphate  (intracellular)
   Genes: SCIM_0605 or SCIM_1699

3. D-Fructose 1-phosphate D-glyceraldehyde-3-phosphate-lyase, EC 4.1.2.13
   D-glyceraldehyde + glycerone phosphate <-> D-fructofuranose 1-phosphate(2-)  (intracellular)
   Genes: SCIM_0325

4. Protein-N(pai)-phosphohistidine:sugar N(pai)-phosphotransferase, EC 2.7.1.69
   2 H(+) + Protein histidine + D-fructofuranose 1-phosphate(2-) <-> beta-D-fructofuranose + Protein N(pi)-phospho-L-histidine  (intracellular)
   Genes: SCIM_1087

5. Protein-N(pai)-phosphohistidine:sugar N(pai)-phosphotransferase, EC 2.7.1.69
   2 H(+) + D-mannopyranose 6-phosphate(2-) + Protein histidine <-> D-mannopyranose + Protein N(pi)-phospho-L-histidine  (intracellular)
   Genes: SCIM_0046 or SCIM_0047 or SCIM_0048 or SCIM_0049 or SCIM_0286 or SCIM_0287 or SCIM_0288 or SCIM_1458 or SCIM_1459

6. ATP:D-mannose 6-phosphotransferase, EC 2.7.1.1, 2.7.1.7
   H(+) + D-mannopyranose 6-phosphate(2-) + ADP <-> D-mannopyranose + ATP  (intracellular)
   Genes: SCIM_0046 or SCIM_0047 or SCIM_0048 or SCIM_0049 or SCIM_0286 or SCIM_0287 or SCIM_0288 or SCIM_1458 or SCIM_1459

7. ATP:D-fructose 6-phosphotransferase, EC 2.7.1.1, 2.7.1.4
   H(+) + ADP + beta-D-fructofuranose 6-phosphate(2-) <-> beta-D-fructofuranose + ATP  (intracellular)
   Genes: SCIM_1315

8. ATP:D-fructose 1-phosphotransferase, EC 2.7.1.3
   H(+) + ADP + D-fructofuranose 1-phosphate(2-) <-> beta-D-fructofuranose + ATP  (intracellular)
   Genes: SCIM_1087

9. ATP:D-fructose-1-phosphate 6-phosphotransferase, EC 2.7.1.56
   H(+) + D-fructofuranose 1,6-bisphosphate(4-) + ADP <-> ATP + D-fructofuranose 1-phosphate(2-)  (intracellular)
   Genes: SCIM_1088

10. ATP:D-fructose-6-phosphate 1-phosphotransferase, EC 2.7.1.11
   H(+) + D-fructofuranose 1,6-bisphosphate(4-) + ADP <-> ATP + beta-D-fructofuranose 6-phosphate(2-)  (intracellular)
   Genes: SCIM_1064 or SCIM_0688

11. D-Fructose-1,6-bisphosphate 1-phosphohydrolase, EC 3.1.3.11
   H2O + D-fructofuranose 1,6-bisphosphate(4-) <-> beta-D-fructofuranose 6-phosphate(2-) + phosphate  (intracellular)
   Genes: SCIM_0688 or SCIM_1064

12. D-mannose-6-phosphate aldose-ketose-isomerase, EC 5.3.1.8
   beta-D-fructofuranose 6-phosphate(2-) <-> D-mannopyranose 6-phosphate(2-)  (intracellular)
   Genes: SCIM_1305

13. diphosphate:D-fructose-6-phosphate 1-phosphotransferase, EC 2.7.1.90
   H(+) + D-fructofuranose 1,6-bisphosphate(4-) + phosphate <-> diphosphate(3-) + beta-D-fructofuranose 6-phosphate(2-)  (intracellular)
   Genes: SCIM_0688 or SCIM_1064

Subsystem: Fructose and mannose metabolism